Purine metabolism (De novo) in Comamonas testosteroni
Subsystem of Comamonas testosteroni S28 (Dengtongchu/Genome-metabolic-model), a genome-scale metabolic model of Comamonas testosteroni. It holds 3 reactions and 4 genes.
The model file names no subsystems; reactions are grouped by the subsystem or pathway that their identifiers have in BiGG, VMH, KEGG or MetaCyc, so a group may be only a fragment of its pathway.

1. Phosphoribosylamine---glycine ligase (PPRGL), EC 6.3.4.13
   ATP + Glycine + 5-Phospho-beta-D-ribosylamine <=> ADP + N1-(5-Phospho-D-ribosyl)glycinamide + H+ + Phosphate  (cytosol)
   Genes: NODE_4_length_520246_cov_54_183304_178
   KEGG R04144; MetaNetX MNXR103139

2. Phosphoribosylformylglycinamidine cyclo-ligase (PRFGCL), EC 6.3.3.1
   ATP + 2-(Formamido)-N1-(5-phospho-D-ribosyl)acetamidine => ADP + 5-amino-1-(5-phospho-D-ribosyl)imidazole + Phosphate + H+  (cytosol)
   Genes: NODE_10_length_219819_cov_66_103436_107
   Rhea 23032, 23033; MetaNetX MNXR138720

3. Phosphoribosylaminoimidazole carboxylase  ATP dependent (AIRC1)
   5-amino-1-(5-phospho-D-ribosyl)imidazole + ATP + CO2 + H2O => 5-amino-1-(5-phospho-D-ribosyl)imidazole-4-carboxylate + ADP + 2 H+ + Phosphate  (cytosol)
   Genes: NODE_3_length_556837_cov_78_686159_469 or (NODE_3_length_556837_cov_78_686159_468 and NODE_3_length_556837_cov_78_686159_469)
   MetaNetX MNXR95643

Genes: NODE_3_length_556837_cov_78_686159_469, NODE_3_length_556837_cov_78_686159_468, NODE_4_length_520246_cov_54_183304_178, NODE_10_length_219819_cov_66_103436_107